AGORA2 Salmonella enterica subsp enterica serovar Montevideo str 414877: Others
Organism: Salmonella enterica subsp enterica serovar Montevideo str 414877
7 reactions and 10 genes.

1. Carnityl-CoA dehydratse, EC 4.2.1.149
   L-Carnitinyl-CoA ⇌ crotonobetainyl-CoA + Water  (cytosol)
   Genes: WP_000004378.1 or SEEM877_RS36010

2. 2,3-dihydroxybenzoate adenylate synthase, EC 2.7.7.58
   2,3-Dihydroxybenzoate + ATP + proton → (2,3-Dihydroxybenzoyl)adenylate + Diphosphate  (cytosol)
   Genes: SEEM877_RS43070

3. Malonate decarboxylase, EC 4.1.1.89
   Malonate + proton → Acetate + Carbon dioxide  (cytosol)
   Genes: unknown genes and WP_000679050.1 and unknown genes

4. NADPH protein-disulfide oxidoreductase
   Nicotinamide adenine dinucleotide phosphate + Protein dithiol ⇌ proton + Nicotinamide adenine dinucleotide phosphate - reduced + Protein disulfide  (cytosol)
   Genes: SEEM877_RS33995

5. Tricarballylate oxidase
   Ubiquinone-8 + Tricarballylate → cis-Aconitate + Ubiquinol-8  (cytosol)
   Genes: SEEM877_RS42645 and SEEM877_RS42650

6. triphosphoribosyl-dephospho-CoA synthase
   ATP + Dephospho-CoA + proton ⇌ Adenine + 2-(5-triphosphoribosyl)-3-dephospho-CoA  (cytosol)
   Genes: WP_000706208.1 or SEEM877_RS31390

7. Peptide-methionine thioredoxin-disulfide S-oxidoreductase
   Water + Peptide-L-methionine + Oxidized thioredoxin ⇌ Peptide-L-methionine (R)-S-oxide + Reduced thioredoxin  (cytosol)
   Genes: SEEM877_RS29970

Genes: WP_000004378.1, SEEM877_RS36010, SEEM877_RS43070, WP_000679050.1, SEEM877_RS33995, SEEM877_RS42645, SEEM877_RS42650, WP_000706208.1, SEEM877_RS31390, SEEM877_RS29970